BiGGr 562_46742: Methylglyoxal Metabolism
Organism: Escherichia coli (genome 562.46742)
9 reactions and 12 genes.
The model file names no subsystems; reactions are grouped by the subsystem or pathway that their identifiers have in BiGG, VMH, KEGG or MetaCyc, so a group may be only a fragment of its pathway.

reaction | equation | compartment | EC | gene rule | PMID
methylglyoxal synthase | glycerone phosphate(2-) -> methylglyoxal + hydrogenphosphate | cytosol | 4.2.3.3 | JKJIHJFK_03707 | -
lactoylglutathione lyase | glutathionate(1-) + methylglyoxal -> (R)-S-lactoylglutathionate(1-) | cytosol | 4.4.1.5 | JKJIHJFK_02349 | -
hydroxyacylglutathione hydrolase | water + (R)-S-lactoylglutathionate(1-) -> glutathionate(1-) + hydron + (R)-lactate | cytosol | 3.1.2.6 | JKJIHJFK_04549 | -
aldose reductase (methylglyoxal) | hydron + methylglyoxal + NADPH(4-) -> hydroxyacetone + NADP(3-) | cytosol | 1.1.1, 1.1.1.- | JKJIHJFK_00799 or JKJIHJFK_04554 or JKJIHJFK_02214 or JKJIHJFK_00808 or (JKJIHJFK_04426 and JKJIHJFK_04429) | -
L-Lactaldehyde:NADP+ 1-oxidoreductase | hydron + methylglyoxal + NADPH(4-) -> (S)-lactaldehyde + NADP(3-) | cytosol | 1.1.1.283, 1.2.1.49 | - | -
D-Lactaldehyde:NAD+ 1-oxidoreductase | hydron + methylglyoxal + NADH(2-) -> (R)-lactaldehyde + NAD(1-) | cytosol | 1.1.1.78, 1.1.1.79 | JKJIHJFK_05211 | -
aldose reductase (methylglyoxal) (nadh) | hydron + methylglyoxal + NADH(2-) -> hydroxyacetone + NAD(1-) | cytosol | - | JKJIHJFK_02224 | -
glyoxalase III | water + methylglyoxal -> hydron + (R)-lactate | cytosol | 4.2.1.130 | JKJIHJFK_02003 | -
Aminoacetone:oxygen oxidoreductase(deaminating)(flavin-containing) | ammonioacetone + water + dioxygen -> hydrogen peroxide + methylglyoxal + ammonium | cytosol | 1.4.3.21, 1.4.3.4, 1.4.3.6 | - | -